One subsystem of iCN718 strain model 470.3362, a genome-scale metabolic model of Acinetobacter baumannii strain 470.3362: 11 reactions and 11 genes.

- 2-Deoxy-D-ribose 1-phosphate <=> 2-Deoxy-D-ribose 5-phosphate in the cytosol. Phosphopentomutase 2 (deoxyribose) (EC 5.4.2.7), no gene assigned.
- 2-Deoxy-D-ribose 5-phosphate => Acetaldehyde + Glyceraldehyde 3-phosphate in the cytosol. Deoxyribose-phosphate aldolase (EC 4.1.2.4), no gene assigned.
- Alpha-D-Ribose 5-phosphate + D-Xylulose 5-phosphate <=> Glyceraldehyde 3-phosphate + Sedoheptulose 7-phosphate in the cytosol. Transketolase (EC 2.2.1.1), encoded by ABAYE2116 or (ABAYE2823 and ABAYE2824).
- D-Erythrose 4-phosphate + D-Xylulose 5-phosphate <=> D-Fructose 6-phosphate + Glyceraldehyde 3-phosphate in the cytosol. Transketolase (EC 2.2.1.1), encoded by ABAYE2116 or (ABAYE2823 and ABAYE2824).
- Glyceraldehyde 3-phosphate + Sedoheptulose 7-phosphate <=> D-Erythrose 4-phosphate + D-Fructose 6-phosphate in the cytosol. Transaldolase (EC 2.2.1.2), encoded by ABAYE1510.
- ATP C10H12N5O13P3 + D-Gluconate => 6-Phospho-D-gluconate + ADP C10H12N5O10P2 + H+ in the cytosol. Gluconokinase (EC 2.7.1.12), encoded by ABAYE3278.
- 6-Phospho-D-gluconate => 2-Dehydro-3-deoxy-D-gluconate 6-phosphate + H2O in the cytosol. 6-phosphogluconate dehydratase (EC 4.2.1.12), encoded by ABAYE3281.
- 2-Dehydro-3-deoxy-D-gluconate 6-phosphate => Glyceraldehyde 3-phosphate + Pyruvate in the cytosol. 2-dehydro-3-deoxy-phosphogluconate aldolase (EC 4.1.2.14, 4.1.2.55), encoded by ABAYE3280.
- Alpha-D-Ribose 1-phosphate <=> Alpha-D-Ribose 5-phosphate in the cytosol. Phosphopentomutase (EC 5.4.2, 5.4.2.2, 5.4.2.7), encoded by ABAYE2928 or ABAYE3800.
- Alpha-D-Ribose 5-phosphate <=> D-Ribulose 5-phosphate in the cytosol. Ribose-5-phosphate isomerase (EC 5.3.1.6), encoded by ABAYE1650.
- D-Ribulose 5-phosphate <=> D-Xylulose 5-phosphate in the cytosol. Ribulose 5-phosphate 3-epimerase (EC 5.1.3.1), encoded by ABAYE3114.

Genes: ABAYE3114, ABAYE1650, ABAYE2116, ABAYE2823, ABAYE2824, ABAYE1510, ABAYE3280, ABAYE3278, ABAYE3281, ABAYE2928, ABAYE3800

Subsystem: Pentose phosphate pathway